One subsystem of AGORA2 Staphylococcus aureus subsp aureus CIG1770, a genome-scale metabolic model of Staphylococcus aureus subsp aureus CIG1770, version 2.01: 11 reactions and 11 genes.

reaction | equation | compartment | EC | gene rule | PMID
acyl-carrier protein synthase | apoprotein + CoA → acyl carrier protein + H+ + adenosine 3,5-bismonophosphate(4-) | cytosol | 2.7.8.7 | DH46_RS18020 | -
3-methyl-2-oxobutanoate hydroxymethyltransferase | 3-methyl-2-oxobutanoate + H2O + 5,10-Methylenetetrahydrofolate → 2-Dehydropantoate + 5,6,7,8-Tetrahydrofolate | cytosol | 2.1.2.11 | 931449.3.455.peg | -
2-dehydropantoate 2-reductase | 2-Dehydropantoate + H+ + NADPH → NADP+ + (R)-Pantoate | cytosol | 1.1.1.169 | 931449.3.301.peg or 931449.3.456.peg | -
pantothenate synthase | beta-alanine + ATP + (R)-Pantoate → AMP + H+ + (R)-Pantothenate + Diphosphate | cytosol | 6.3.2.1 | 931449.3.454.peg | -
Pantothenate Kinase | ATP + (R)-Pantothenate → D-4-Phosphopantothenate + ADP + H+ | cytosol | 2.7.1.33 | 931449.3.2735_8.peg | -
Phosphopantothenate-Cysteine Ligase | D-4-Phosphopantothenate + ATP + L-cysteine → N-((R)-4-Phosphopantothenoyl)-L-cysteine + AMP + H+ + Diphosphate | cytosol | 6.3.2.-, 6.3.2.5 | DH46_RS12655 | -
Phosphopantothenoylcysteine Decarboxylase | N-((R)-4-Phosphopantothenoyl)-L-cysteine + H+ → CO2 + Pantetheine 4-phosphate | cytosol | 4.1.1.36 | 931449.3.1702.peg or 931449.3.2432.peg | -
Phosphopantetheine Adenylyltransferase (Ec 2.7.7.3) | ATP + H+ + Pantetheine 4-phosphate → Dephospho-CoA + Diphosphate | cytosol | - | 931449.3.1615_15.peg | -
Dephospho Coenzyme A Kinase | ATP + Dephospho-CoA → ADP + CoA + H+ | cytosol | 2.7.1.24 | 931449.3.2267_12.peg | -
ATP:Pantothenate 4-Phosphotransferase | ATP + pantetheine ⇌ ADP + H+ + Pantetheine 4-phosphate | cytosol | 2.7.1.33 | 931449.3.2735_8.peg | -
(R)-4-Phosphopantothenate:L-Cysteine Ligase Ec:6.3.2.5 | D-4-Phosphopantothenate + CTP + L-cysteine → N-((R)-4-Phosphopantothenoyl)-L-cysteine + CMP + H+ + Diphosphate | cytosol | 6.3.2.5 | 931449.3.1702.peg | -

Genes: DH46_RS18020, 931449.3.2267_12.peg, 931449.3.301.peg, 931449.3.456.peg, 931449.3.455.peg, 931449.3.454.peg, 931449.3.2735_8.peg, 931449.3.1702.peg, 931449.3.2432.peg, DH46_RS12655, 931449.3.1615_15.peg

Subsystem: CoA synthesis